One subsystem of AGORA2 Escherichia coli TW11681, a genome-scale metabolic model of Escherichia coli TW11681, version 2.01: 15 reactions and 15 genes.

reaction | equation | compartment | EC | gene rule | PMID
5aizc decarboxylase | 5-amino-1-(5-phospho-D-ribosyl)imidazole-4-carboxylate + H+ -> 5-amino-1-(5-phospho-D-ribosyl)imidazole + CO2 | cytosol | 4.1.1.21 | (ESG_RS0106645 and ESG_RS0106650) or ESG_RS0106650 or ESG_RS0106645 | -
Adenosine Deaminase | Adenosine + H2O + H+ -> Inosine + Ammonium | cytosol | 3.5.4.4 | ESG_RS0111200 | -
Purine-Nucleoside Phosphorylase (Inosine) | Inosine + phosphate <-> Hypoxanthine + alpha-D-Ribose 1-phosphate | cytosol | 2.4.2.1, 2.4.2.15 | ESG_RS0112040 | -
Purine-Nucleoside Phosphorylase (Deoxyinosine) | Deoxyinosine + phosphate <-> 2-Deoxy-D-ribose 1-phosphate + Hypoxanthine | cytosol | 2.4.2.1, 2.4.2.4 | ESG_RS0112040 | -
Purine-Nucleoside Phosphorylase (Deoxyadenosine) | 2-deoxyadenosine + phosphate <-> 2-Deoxy-D-ribose 1-phosphate + Adenine | cytosol | 2.4.2.1 | ESG_RS0112040 | -
Purine-Nucleoside Phosphorylase (Deoxyguanosine) | Deoxyguanosine + phosphate <-> 2-Deoxy-D-ribose 1-phosphate + Guanine | cytosol | 2.4.2.1, 2.4.2.4 | ESG_RS0112040 | -
Guanine Deaminase | Guanine + H2O + H+ -> Ammonium + Xanthine | cytosol | 3.5.4.3 | ESG_RS0110800 | -
Xanthine phosphoribosyltransferase, reversible | Diphosphate + Xanthosine 5-phosphate <-> 5-Phospho-alpha-D-ribose 1-diphosphate + Xanthine | cytosol | 2.4.2.22, 2.4.2.8 | ESG_RS0118080 or ESG_RS0101530 | -
Xanthine:NAD+ Oxidoreductase | H2O + NAD+ + Xanthine -> H+ + NADH + Urate | cytosol | 1.17.1.4 | ESG_RS0110725 and ESG_RS0110720 and ESG_RS0110715 | -
Purine-Nucleoside Phosphorylase (Guanosine) | Guanosine + phosphate <-> Guanine + alpha-D-Ribose 1-phosphate | cytosol | 2.4.2.1, 2.4.2.15 | ESG_RS0112040 | -
adenosine hydrolase | Adenosine + H2O -> Adenine + D-ribose | cytosol | 3.2.2.8 | ESG_RS0113885 or ESG_RS0112295 | -
allantoinase | Allantoin + H2O -> allantoate + H+ | cytosol | 3.5.2.5 | ESG_RS0106700 | -
5-Nucleotidase (IMP) | H2O + IMP -> Inosine + phosphate | cytosol | 3.1.3.5, 3.1.3.99 | ESG_RS0106830 | -
ureidoglycolate dehydrogenase | NAD+ + (-)-Ureidoglycolate -> H+ + NADH + Oxalureate | cytosol | 1.1.1.154 | ESG_RS0106675 | -
(S)-urdglyc[c]:nad[c]P+ oxidoreductase | NADP+ + (-)-Ureidoglycolate <-> H+ + NADPH + Oxalureate | cytosol | 1.1.1.154 | ESG_RS0106675 | -

Genes: ESG_RS0106645, ESG_RS0106650, ESG_RS0111200, ESG_RS0113885, ESG_RS0112295, ESG_RS0106700, ESG_RS0110800, ESG_RS0106830, ESG_RS0112040, ESG_RS0106675, ESG_RS0118080, ESG_RS0101530, ESG_RS0110725, ESG_RS0110720, ESG_RS0110715

Subsystem: Purine catabolism